# Sulfur cycle - Nostoc linckia
KEGG pathway nlk01320
Organism: Nostoc linckia (Prokaryotes > Bacteria > Cyanobacteriota > Nostoc)
Genes are placed on KEGG's reference pathway by orthology. The organism may not use every step.
Only part of this genome's gene assignments is listed here.
Class: Pathway map

[Assimilatory sulfate reduction, sulfate => H2S (module M00176, complete in this genome)]
(1) Sulfate => Adenylyl sulfate. ATP + Sulfate <=> Diphosphate + Adenylyl sulfate (R00529, EC 2.7.7.4). Catalysed by sulfate adenylyltransferase: NIES25_01810.
(2) Adenylyl sulfate => 3'-Phosphoadenylyl sulfate. ATP + Adenylyl sulfate <=> ADP + 3'-Phosphoadenylyl sulfate (R00509, EC 2.7.1.25). Catalysed by adenylylsulfate kinase: NIES25_41500.
(3) 3'-Phosphoadenylyl sulfate => Sulfite. Reaction R02021.
(4) Sulfite => Hydrogen sulfide. Reaction R00858 or R00859.

[Further reactions]
Hydrogen sulfide => L-Cysteine. O-Acetyl-L-serine + Hydrogen sulfide <=> L-Cysteine + Acetate (R00897, EC 2.5.1.47). Catalysed by cysteine synthase: NIES25_42440.

[Modules complete in this genome]
Cysteine biosynthesis, serine => cysteine (M00021)
Assimilatory sulfate reduction, sulfate => H2S (M00176)
